Thiamine metabolism in Staphylococcus aureus M0648
Subsystem of AGORA2 Staphylococcus aureus M0648, a genome-scale metabolic model of Staphylococcus aureus M0648, version 2.01. It holds 12 reactions and 9 genes.

1. 4-amino-5-hydroxymethyl-2-methylpyrimidine synthetase (AHMMPS)
   5-amino-1-(5-phospho-D-ribosyl)imidazole + H2O => 4-Amino-5-hydroxymethyl-2-methylpyrimidine + glycolaldehyde + 0.5 O2 + phosphate  (cytosol)

2. hydroxymethylpyrimidine kinase (ATP) (HMPK1), EC 2.7.1.49
   4-Amino-5-hydroxymethyl-2-methylpyrimidine + ATP => 4-Amino-2-methyl-5-phosphomethylpyrimidine + ADP + H+  (cytosol)
   Genes: B457_RS04280

3. phosphomethylpyrimidine kinase (PMPK), EC 2.7.4.7
   4-Amino-2-methyl-5-phosphomethylpyrimidine + ATP => 2-Methyl-4-amino-5-hydroxymethylpyrimidine diphosphate + ADP  (cytosol)
   Genes: 1213721.3.32_18.peg

4. thiamine-phosphate diphosphorylase (TMPPP), EC 2.5.1.3
   2-Methyl-4-amino-5-hydroxymethylpyrimidine diphosphate + 4-Methyl-5-(2-phosphoethyl)-thiazole + H+ => Diphosphate + Thiamin monophosphate  (cytosol)
   Genes: B457_RS04270

5. Thiamin Phosphatase (THMP), EC 3.1.3.1, 3.1.3.100, 3.1.3.2
   H2O + Thiamin monophosphate => phosphate + Thiamin  (cytosol)

6. Thiamin Pyrophosphokinase (Ec 2.7.6.2) (TMDPK)
   ATP + Thiamin => AMP + H+ + Thiamine diphosphate  (cytosol)
   Genes: B457_RS13385

7. thiaminase (TMN), EC 3.5.99.2
   H2O + Thiamin => 4-Amino-5-hydroxymethyl-2-methylpyrimidine + 4-Methyl-5-(2-hydroxyethyl)-thiazole + H+  (cytosol)
   Genes: B457_RS04285

8. hydroxyethylthiazole kinase (HETZK), EC 2.7.1.50
   4-Methyl-5-(2-hydroxyethyl)-thiazole + ATP => 4-Methyl-5-(2-phosphoethyl)-thiazole + ADP + H+  (cytosol)
   Genes: B457_RS04275

9. Thiamine-phosphate diphosphorylase (TMPPP_1)
   2-Methyl-4-amino-5-hydroxymethylpyrimidine diphosphate + 4-Methyl-5-[2-(phosphonooxy)ethyl]-1,3-thiazole-2-carboxylate + 2 H+ <=> CO2 + Diphosphate + Thiamin monophosphate  (cytosol)
   Genes: 1213721.3.30_5.peg

10. 4-amino-2-methyl-5-phosphomethylpyrimidine synthetase (AMPMS2)
   5-amino-1-(5-phospho-D-ribosyl)imidazole + H2O + NAD+ => 4-Amino-2-methyl-5-phosphomethylpyrimidine + 2 Formate + 3 H+ + NADH  (cytosol)

11. tRNA uracil 4-sulfurtransferase (THII)
   Adenylyl-[ThiS protein] + S-sulfanylcysteine-[IscS protein] + NADPH <=> AMP + HS-[IscS protein] + NADP+ + Thiocarboxy-[ThiS protein]  (cytosol)
   Genes: 1213721.3.2357_21.peg

12. thiazole phosphate synthesis (THZPSN)
   ATP + L-cysteine + 1-deoxy-D-xylulose 5-phosphate + L-tyrosine => 4-Hydroxy-benzyl alcohol + 4-Methyl-5-(2-phosphoethyl)-thiazole + L-alanine + AMP + CO2 + H2O + H+ + Diphosphate  (cytosol)
   Genes: unknown genes and B457_RS15615 and unknown gene